AGORA2 Escherichia coli HM65: Lipopolysaccharide biosynthesis
Organism: Escherichia coli HM65
31 reactions and 34 genes.

reaction | equation | compartment | EC | gene rule | PMID
Glucosyltransferase IV, reversible | phosphate + Sucrose <=> D-Fructose + D-Glucose 1-phosphate | cytosol | 2.4.1.- | WP_001350259.1 | -
3-deoxy-D-manno-octulosonic-acid 8-phosphate synthease, reversible | D-Arabinose 5-phosphate + H2O + Phosphoenolpyruvate <=> 3-Deoxy-D-manno-octulosonate 8-phosphate + phosphate | cytosol | 2.5.1.55 | HM65_RS13410 | -
3-deoxy-manno-octulosonate-8-phosphatase | H2O + 3-Deoxy-D-manno-octulosonate 8-phosphate => 3-Deoxy-D-manno-2-octulosonate + phosphate | cytosol | 3.1.3.45 | HM65_RS07960 | -
3-deoxy-manno-octulosonate cytidylyltransferase | CTP + 3-Deoxy-D-manno-2-octulosonate => CMP-3-deoxy-D-manno-octulosonate + Diphosphate | cytosol | 2.7.7.38 | (HM65_RS03430 or WP_000011612.1 or WP_000030761.1 or HM65_RS09285) or (WP_000922441.1 or HM65_RS11900) | -
3-deoxy-D-manno-octulosonic acid transferase | CMP-3-deoxy-D-manno-octulosonate + KDO-lipid IV(A) <=> CMP + H+ + KDO(2)-lipid IV(A) | cytosol | 2.4.99.13 | - | -
Endotoxin Synthesis (lauroyl transferase) | Dodecanoyl-ACP (n-C12:0ACP) + KDO(2)-lipid IV(A) => acyl carrier protein + KDO(2)-lipid IV(A) with laurate | cytosol | 2.3.1.- | HM65_RS19455 or HM65_RS01855 or HM65_RS06180 or WP_001295958.1 | -
Endotoxin Synthesis (myristoyl transferase) | KDO(2)-lipid IV(A) with laurate + Myristoyl-ACP (n-C14:0ACP) => acyl carrier protein + KDO(2)-lipid (A) | cytosol | 2.3.1.- | WP_001296141.1 | -
heptosyltransferase I (LPS core synthesis) | ADP-L-glycero-D-manno-heptose + KDO(2)-lipid (A) => ADP + H+ + heptosyl-kdo2-lipidA | cytosol | 2.4.1.- | HM65_RS10065 | -
heptosyltransferase II (LPS core synthesis) | ADP-L-glycero-D-manno-heptose + heptosyl-kdo2-lipidA => ADP + H+ + heptosyl-heptosyl-kdo2-lipidA | cytosol | 2.4.1.- | HM65_RS10060 | -
LPS heptose kinase I (LPS core synthesis) | ATP + heptosyl-heptosyl-kdo2-lipidA => ADP + H+ + phospho-heptosyl-heptosyl-kdo2-lipidA | cytosol | 2.7.1.166 | HM65_RS10100 | -
heptosyltransferase III (LPS core synthesis) | ADP-L-glycero-D-manno-heptose + phospho-heptosyl-heptosyl-kdo2-lipidA => ADP + H+ + heptosyl-phospho-heptosyl-heptosyl-kdo2-lipidA | cytosol | 2.4.1.- | HM65_RS10110 | -
LPS heptose kinase II (LPS core synthesis) | ATP + heptosyl-phospho-heptosyl-heptosyl-kdo2-lipidA => ADP + H+ + phospho-heptosyl-phospho-heptosyl-heptosyl-kdo2-lipidA | cytosol | 2.7.1.167 | HM65_RS10085 | -
3-deoxy-D-manno-octulosonic acid transferase III (LPS core biosynthesis) | CMP-3-deoxy-D-manno-octulosonate + phospho-heptosyl-phospho-heptosyl-heptosyl-kdo2-lipidA => CMP + H+ + kdo-phospho-heptosyl-phospho-heptosyl-heptosyl-kdo2-lipidA | cytosol | 2.4.99.12 | - | -
rhamnosyltransferase I (LPS core biosynthesis) | dTDP-L-rhamnose + kdo-phospho-heptosyl-phospho-heptosyl-heptosyl-kdo2-lipidA => dTDP + H+ + inner core oligosaccharide lipid A (E coli) | cytosol | 2.4.1.- | - | -
glucosyltransferase I (LPS core synthesis) | inner core oligosaccharide lipid A (E coli) + UDPglucose => glucosyl-inner core oligosaccharide lipid A + H+ + UDP | cytosol | 2.4.1.- | HM65_RS10105 | -
galactosyltransferase I (LPS core synthesis) | glucosyl-inner core oligosaccharide lipid A + UDPglucose => galactosyl-glucosyl-inner core oligosaccharide lipid A + H+ + UDP | cytosol | 2.4.1.- | - | -
glucosyltransferase II (LPS core synthesis) | galactosyl-glucosyl-inner core oligosaccharide lipid A + UDPglucose => glucosyl-galactosyl-glucosyl-inner core oligosaccharide lipid A + H+ + UDP | cytosol | 2.4.1.- | - | -
glucosyltransferase III (LPS core synthesis) | glucosyl-galactosyl-glucosyl-inner core oligosaccharide lipid A + UDPglucose => glucosyl-glucosyl-galactosyl-glucosyl-inner core oligosaccharide lipid A + H+ + UDP | cytosol | 2.4.1.- | HM65_RS10080 | -
heptosyltransferase IV (LPS core synthesis) | ADP-L-glycero-D-manno-heptose + glucosyl-glucosyl-galactosyl-glucosyl-inner core oligosaccharide lipid A => ADP + core oligosaccharide lipid A + H+ | cytosol | 2.4.1.56 | - | -
3-deoxy-D-manno-octulosonic acid transferase | CMP-3-deoxy-D-manno-octulosonate + 2,3,23-Tetrakis(beta-hydroxymyristoyl)-D-glucosaminyl-1,6-beta-D-glucosamine 1,4-bisphosphate => CMP + H+ + KDO-lipid IV(A) | cytosol | 2.4.99.12 | - | -
sedoheptulose 7-phosphate isomerase (reversible) | Sedoheptulose 7-phosphate <=> D-Glycero-D-manno-heptose 7-phosphate | cytosol | 5.3.1.- | - | -
D-glycero-D-manno-heptose 7-phosphate kinase | ATP + D-Glycero-D-manno-heptose 7-phosphate => ADP + D-Glycero-D-manno-heptose 1,7-bisphosphate + H+ | cytosol | 2.7.1.167, 2.7.7.70 | - | -
D-glycero-D-manno-heptose 1,7-bisphosphate phosphatase | D-Glycero-D-manno-heptose 1,7-bisphosphate + H2O => D-Glycero-D-manno-heptose 1-phosphate + phosphate | cytosol | 3.1.3.82, 3.1.3.83 | HM65_RS12030 or WP_001350296.1 | -
D-glycero-D-manno-hepose 1-phosphate adenyltransferase | ATP + D-Glycero-D-manno-heptose 1-phosphate + H+ => ADP-D-glycero-D-manno-heptose + Diphosphate | cytosol | 2.7.1.167, 2.7.7.70 | - | -
ADP-D-glycero-D-manno-heptose epimerase | ADP-D-glycero-D-manno-heptose => ADP-L-glycero-D-manno-heptose | cytosol | 5.1.3.20 | HM65_RS10055 or WP_001519308.1 | -
dTDP-4-dehydrorhamnose reductase, reversible | dTDP-4-dehydro-6-deoxy-L-mannose(2-) + H+ + NADPH <=> dTDP-L-rhamnose + NADP+ | cytosol | 1.1.1.133 | HM65_RS19000 or HM65_RS19000 | -
UDP-3-O-acetylglucosamine deacetylase | H2O + UDP-3-O-(3-hydroxytetradecanoyl)-N-acetylglucosamine => Acetate + UDP-3-O-(3-hydroxytetradecanoyl)-D-glucosamine | cytosol | 3.5.1.108 | HM65_RS11490 or WP_000595482.1 | -
UDP-3-O-(3-hydroxymyristoyl)glucosamine acyltransferase | (R)-3-Hydroxytetradecanoyl-[acyl-carrier protein] + UDP-3-O-(3-hydroxytetradecanoyl)-D-glucosamine => acyl carrier protein + H+ + UDP-2,3-bis(3-hydroxytetradecanoyl)glucosamine | cytosol | 2.3.1.191 | HM65_RS11920 | -
Lipid A disaccaride synthase | 2,3-Bis(3-hydroxytetradecanoyl)-beta-D-glucosaminyl 1-phosphate + UDP-2,3-bis(3-hydroxytetradecanoyl)glucosamine => H+ + Lipid A Disaccharide + UDP | cytosol | 2.4.1.182 | WP_000139678.1 or HM65_RS11935 | -
Tetraacyldisaccharide 4kinase | ATP + Lipid A Disaccharide => ADP + H+ + 2,3,23-Tetrakis(beta-hydroxymyristoyl)-D-glucosaminyl-1,6-beta-D-glucosamine 1,4-bisphosphate | cytosol | 2.7.1.130 | WP_000570557.1 or HM65_RS03445 | -
UDP-sugar hydrolase | H2O + UDP-2,3-bis(3-hydroxytetradecanoyl)glucosamine => 2 H+ + 2,3-Bis(3-hydroxytetradecanoyl)-beta-D-glucosaminyl 1-phosphate + UMP | cytosol | 3.6.1.45 | HM65_RS12260 | -

Genes: HM65_RS10055, WP_001519308.1, HM65_RS19455, HM65_RS01855, HM65_RS06180, WP_001295958.1, WP_001296141.1, HM65_RS10105, HM65_RS10080, WP_001350259.1, HM65_RS12030, WP_001350296.1, HM65_RS10100, HM65_RS10085, HM65_RS10065, HM65_RS10060, HM65_RS10110, HM65_RS03430, WP_000011612.1, WP_000030761.1, HM65_RS09285, WP_000922441.1, HM65_RS11900, HM65_RS07960, HM65_RS13410, WP_000139678.1, HM65_RS11935, HM65_RS19000, WP_000570557.1, HM65_RS03445, HM65_RS11920, HM65_RS11490, WP_000595482.1, HM65_RS12260